# Sulfur cycle - Rhodococcus sp. RDE2
KEGG pathway rhrd01320
Organism: Rhodococcus sp. RDE2 (Prokaryotes > Bacteria > Actinomycetota > Rhodococcus)
The steps and any description are KEGG's general ones. This genome's genes are matched to them by orthology.
Only part of this genome's gene assignments is listed here.
Class: Pathway map

Assimilatory sulfate reduction, sulfate => H2S (module M00176, complete in this genome):
1. Sulfate => Adenylyl sulfate. ATP + Sulfate <=> Diphosphate + Adenylyl sulfate (R00529, EC 2.7.7.4). Catalysed by bifunctional enzyme CysN/CysC: RDE2_16990; sulfate adenylyltransferase subunit 1: RDE2_31220; sulfate adenylyltransferase subunit 2: cysD (RDE2_16980), RDE2_31210.
2. Adenylyl sulfate => 3'-Phosphoadenylyl sulfate. ATP + Adenylyl sulfate <=> ADP + 3'-Phosphoadenylyl sulfate (R00509, EC 2.7.1.25). Catalysed by bifunctional enzyme CysN/CysC: RDE2_16990.
3. 3'-Phosphoadenylyl sulfate => Sulfite. Thioredoxin + 3'-Phosphoadenylyl sulfate <=> Thioredoxin disulfide + Sulfite + Adenosine 3',5'-bisphosphate (R02021, EC 1.8.4.8). Catalysed by phosphoadenosine phosphosulfate reductase: cysH (RDE2_31200).
4. Sulfite => Hydrogen sulfide. Hydrogen sulfide + 3 NADP+ + 3 H2O <=> Sulfite + 3 NADPH + 3 H+ (R00858, EC 1.8.1.2). Catalysed by sulfite reductase (NADPH) flavoprotein alpha-component: cysJ (RDE2_16420), RDE2_50090. Alternatively: Hydrogen sulfide + 6 Oxidized ferredoxin + 3 H2O <=> Sulfite + 6 Reduced ferredoxin + 6 H+ (R00859, EC 1.8.7.1). Catalysed by sulfite reductase (ferredoxin): RDE2_31190.

Modules complete in this genome:
* Cysteine biosynthesis, serine => cysteine (M00021)
* Assimilatory sulfate reduction, sulfate => H2S (M00176)
